# Biotin metabolism - Corynebacterium ulcerans 210931
KEGG pathway cuq00780
Organism: Corynebacterium ulcerans 210931 (Prokaryotes > Bacteria > Actinomycetota > Corynebacterium)
The steps and any description are KEGG's general ones. This genome's genes are matched to them by orthology.
Class: Metabolism > Metabolism of cofactors and vitamins

Biotin (vitamin H or vitamin B7) is the essential cofactor of biotin-dependent carboxylases, such as pyruvate carboxylase and acetyl-CoA carboxylase. Mammals cannot synthesize biotin, while in bacteria, fungi, and plants it is synthesized from pimelate thioester through different pathways. In E. coli and many organisms, pimelate thioester is derived from malonyl-ACP. The pathway starts with the methylation to malonyl-ACP methyl ester, followed by the fatty acid chain elongation cycle to form pimeloyl-ACP methyl ester, which is then demethylated to form pimeloyl-ACP. Pimeloyl-ACP is converted to biotin through the final four steps in the biotin bicyclic ring assembly, which are conserved among biotin-producing organisms. In B. subtilis, biotin is derived from pimeloyl-ACP formed by oxidative cleavage of long-chain acyl-ACPs. Some bacteria synthesize biotin from pimeloyl-CoA derived from pimelate. Biotin is covalently attached to biotin-dependent carboxylase by biotin protein ligase, also known as holocarboxylase synthase in mammals, to form an active holocarboxylase. After degradation of the biotinylated carboxylase into biocytin, it is further degraded by biotinidase to release free biotin, which is recycled in holocarboxylase synthesis. Biotin is catabolized by beta-oxidation of the valeric acid side chain or oxidation of sulfur in the heterocyclic ring.

Biotin biosynthesis, pimeloyl-ACP/CoA => biotin (module M00123, complete in this genome):
Step 1: Pimeloyl-[acyl-carrier protein] => 8-Amino-7-oxononanoate. Pimeloyl-[acyl-carrier protein] + L-Alanine <=> 8-Amino-7-oxononanoate + Acyl-carrier protein + CO2 (R10124, EC 2.3.1.47). Catalysed by 8-amino-7-oxononanoate synthase: bioF (Cul210931_1243).
Step 2: New starting compound: Pimeloyl-CoA => 8-Amino-7-oxononanoate. Pimeloyl-CoA + L-Alanine <=> 8-Amino-7-oxononanoate + CoA + CO2 (R03210, EC 2.3.1.47). Catalysed by 8-amino-7-oxononanoate synthase: bioF.
Step 3: 8-Amino-7-oxononanoate => 7,8-Diaminononanoate. S-Adenosyl-L-methionine + 8-Amino-7-oxononanoate <=> S-Adenosyl-4-methylthio-2-oxobutanoate + 7,8-Diaminononanoate (R03231, EC 2.6.1.62). Catalysed by adenosylmethionine---8-amino-7-oxononanoate aminotransferase: bioA (Cul210931_1036).
Step 4: 7,8-Diaminononanoate => Dethiobiotin. ATP + 7,8-Diaminononanoate + CO2 <=> ADP + Orthophosphate + Dethiobiotin (R03182, EC 6.3.3.3). Catalysed by dethiobiotin synthetase: bioD1 (Cul210931_1034), bioD2 (Cul210931_1037).
Step 5: Dethiobiotin => Biotin. Dethiobiotin + Sulfur donor + 2 S-Adenosyl-L-methionine + 2 e- + 2 H+ <=> Biotin + 2 L-Methionine + 2 5'-Deoxyadenosine (R01078, EC 2.8.1.6). Catalysed by biotin synthase: Cul210931_0091, bioB (Cul210931_0968).

Further reactions:
- Pimelate => Pimeloyl-CoA. ATP + Pimelate + CoA <=> AMP + Diphosphate + Pimeloyl-CoA (R03209, EC 6.2.1.14). Catalysed by 6-carboxyhexanoate--CoA ligase: bioW (Cul210931_1242).
- 8-Amino-7-(carboxyamino)nonanoate => Dethiobiotin. 8-Amino-7-(carboxyamino)nonanoate + ATP <=> Dethiobiotin + ADP + Orthophosphate (R12934, EC 6.3.3.3). Catalysed by dethiobiotin synthetase: bioD1, bioD2.
- Biotin => Biotinyl-5'-AMP. ATP + Biotin <=> Diphosphate + Biotinyl-5'-AMP (R01074, EC 6.3.4.15). Catalysed by BirA family transcriptional regulator, biotin operon repressor / biotin---[acetyl-CoA-carboxylase] ligase: birA (Cul210931_0542).
- Biotinyl-5'-AMP => Holo-[carboxylase]. Biotinyl-5'-AMP + Apo-[carboxylase] <=> AMP + Holo-[carboxylase] (R05145, EC 6.3.4.15). Catalysed by BirA family transcriptional regulator, biotin operon repressor / biotin---[acetyl-CoA-carboxylase] ligase: birA.

Modules complete in this genome:
- Biotin biosynthesis, pimeloyl-ACP/CoA => biotin (M00123)
- Biotin biosynthesis, BioW pathway, pimelate => pimeloyl-CoA => biotin (M00577)
